Lactobacillus casei ATCC 334 (Tjmoutinho/Lactobacillus): Glutathione metabolism
Organism: Lacticaseibacillus paracasei ATCC 334
5 reactions and 5 genes.
The model file names no subsystems; reactions are grouped by the subsystem or pathway that their identifiers have in BiGG, VMH, KEGG or MetaCyc, so a group may be only a fragment of its pathway.

reaction | equation | compartment | EC | gene rule | PMID
L-cysteinylglycine dipeptidase | H2O + Cys-Gly <-> Glycine + L-Cysteine | cytosol | 3.4.11.1, 3.4.11.2, 3.4.11.23 | 321967_._11_._peg_._1060 or 321967_._11_._peg_._1624 | -
L-Glutamate:L-cysteine gamma-ligase (ADP-forming) | ATP + L-Glutamate + L-Cysteine -> ADP + Phosphate + H+ + gamma-Glutamylcysteine | cytosol | 6.3.2.2 | 321967_._11_._peg_._1171 | -
glutathione gamma-glutamylaminopeptidase | L-Glutamate + Cys-Gly -> H2O + GSH | cytosol | 2.3.2.2, 3.4.19.13 | - | -
Glutathione:hydrogen-peroxide oxidoreductase | H2O2 + 2 GSH -> 2 H2O + Oxidized glutathione | cytosol | 1.11.1.9 | 321967_._11_._peg_._862 or 321967_._11_._peg_._862 | -
Thiosulfate:thiol sulfurtransferase | 2 GSH + H2S2O3 <-> H+ + Sulfite + Oxidized glutathione + H2S | cytosol | 2.8.1.3 | 321967_._11_._peg_._1267 | -

Genes: 321967_._11_._peg_._1171, 321967_._11_._peg_._1060, 321967_._11_._peg_._1624, 321967_._11_._peg_._862, 321967_._11_._peg_._1267